One subsystem of Path2Models BMID000000140321, a genome-scale metabolic model of Marinithermus hydrothermalis (strain DSM 14884 / JCM 11576 / T1): 18 reactions and 25 genes.
The model assigns no subsystems; reactions are grouped by the KEGG pathway of their KEGG reaction, so a group may be only a fragment of its pathway. Arrows are two-way because the pipeline did not curate directions.

1. L-Phenylalanine:2-oxoglutarate aminotransferase, EC 2.6.1.1, 2.6.1.24, 2.6.1.42, 2.6.1.5, 2.6.1.57, 2.6.1.58, 2.6.1.60, 2.6.1.7, 2.6.1.9
   2-oxoglutarate + L-phenylalanine ⇌ keto-phenylpyruvate + L-glutamate  (intracellular)
   Genes: Marky_0647 or Marky_0033 or MetaCyc_GHEE_34_MONOMER

2. L-phenylalanine:NAD+ oxidoreductase (deaminating), EC 1.4.1.20, 1.4.1.9
   H2O + NAD(+) + L-phenylalanine ⇌ H(+) + NADH(2-) + NH4(+) + keto-phenylpyruvate  (intracellular)
   Genes: Marky_0033 or Marky_0647

3. trans-cinnamate,NADH:oxygen oxidoreductase (2,3-hydroxylating), EC 1.14.12.19
   H(+) + NADH(2-) + dioxygen + (2E)-3-phenylprop-2-enoate ⇌ (2E)-3-(cis-5,6-dihydroxycyclohexa-1,3-dien-1-yl)prop-2-enoate + NAD(+)  (intracellular)
   Genes: Marky_1898

4. 3-phenylpropanoate,NADH:oxygen oxidoreductase (2,3-hydroxylating), EC 1.14.12.19
   H(+) + NADH(2-) + 3-phenylpropionate + dioxygen ⇌ 3-(cis-5,6-dihydroxycyclohexa-1,3-dienyl)propanoate + NAD(+)  (intracellular)
   Genes: Marky_1898

5. (S)-3-hydroxyacyl-CoA:NAD+ oxidoreductase, EC 1.1.1.157, 1.1.1.35
   H(+) + NADH(2-) + 3-oxoadipyl-CoA(5-) ⇌ 3-hydroxyadipyl-CoA + NAD(+)  (intracellular)
   Genes: Marky_0879 or Marky_1267 or MetaCyc_GHEE_1425_MONOMER

6. (3S)-3-hydroxyacyl-CoA hydro-lyase, EC 4.2.1.17
   H2O + 2,3-didehydroadipoyl-CoA ⇌ 3-hydroxyadipyl-CoA  (intracellular)
   Genes: Marky_1278 or Marky_2087

7. acetaldehyde:NAD+ oxidoreductase (CoA-acetylating), EC 1.2.1.10
   H(+) + NADH(2-) + acetyl-CoA(4-) ⇌ CoA + acetaldehyde + NAD(+)  (intracellular)
   Genes: MetaCyc_GHEE_942_MONOMER or MetaCyc_GHEE_1288_MONOMER

8. 2-phenylacetamide amidohydrolase, EC 3.5.1.4
   H(+) + H2O + 2-phenylacetamide ⇌ H(+) + NH4(+) + phenylacetate  (intracellular)
   Genes: Marky_0240

9. L-Phenylalanine:oxygen oxidoreductase (deaminating), EC 1.4.3.2
   H2O + dioxygen + L-phenylalanine ⇌ NH4(+) + keto-phenylpyruvate + hydrogen peroxide  (intracellular)
   Genes: Marky_0033 or Marky_0647

10. L-phenylalanine:pyruvate aminotransferase, EC 2.6.1.58
   pyruvate + L-phenylalanine ⇌ keto-phenylpyruvate + L-alanine zwitterion  (intracellular)
   Genes: Marky_0033 or Marky_0647

11. Phenylacetate:CoA ligase, EC 6.2.1.-, 6.2.1.30
   diphosphate(3-) + AMP + phenylacetyl-CoA(4-) ⇌ CoA + ATP + phenylacetate  (intracellular)
   Genes: Marky_1164 or Marky_1274 or MetaCyc_GHEE_1307_MONOMER

12. R09840, EC 3.1.2.-
   H2O + phenylacetyl-CoA(4-) ⇌ H(+) + CoA + phenylacetate  (intracellular)
   Genes: Marky_1272

13. 2-(1,2-epoxy-1,2-dihydrophenyl)acetyl-CoA isomerase, EC 5.3.3.18
   oxepin-CoA ⇌ 2-(1,2-epoxy-1,2-dihydrophenyl)acetyl-CoA  (intracellular)
   Genes: Marky_1280 or MetaCyc_GHEE_1313_MONOMER

14. phenylacetyl-CoA:oxygen oxidoreductase (1,2-epoxidizing), EC 1.14.13.149
   H2O + 2-(1,2-epoxy-1,2-dihydrophenyl)acetyl-CoA + NADP(+) ⇌ H(+) + dioxygen + phenylacetyl-CoA(4-) + NADPH  (intracellular)
   Genes: Marky_1366 or Marky_1367 or Marky_1368 or Marky_1369 or MetaCyc_GHEE_1404_MONOMER

15. Succinyl-CoA:acetyl-CoA C-acyltransferase, EC 2.3.1.-, 2.3.1.16, 2.3.1.174
   CoA + 3-oxoadipyl-CoA(5-) ⇌ acetyl-CoA(4-) + succinyl-CoA(5-)  (intracellular)
   Genes: Marky_1386

16. R09839
   CoA + 3-oxo-5,6-dehydrosuberyl-CoA ⇌ acetyl-CoA(4-) + 2,3-didehydroadipoyl-CoA  (intracellular)
   Genes: Marky_1280

17. 2-oxepin-2(3H)-ylideneacetyl-CoA hydrolyase, EC 3.7.1.16
   H2O + oxepin-CoA ⇌ 3-oxo-5,6-dehydrosuberyl-CoA semialdehyde  (intracellular)
   Genes: MetaCyc_GHEE_1312_MONOMER

18. 3-oxo-5,6-dehydrosuberyl-CoA semialdehyde:NADP+ oxidoreductase, EC 1.17.1.7
   H2O + 3-oxo-5,6-dehydrosuberyl-CoA semialdehyde + NADP(+) ⇌ 2 H(+) + 3-oxo-5,6-dehydrosuberyl-CoA + NADPH  (intracellular)
   Genes: MetaCyc_GHEE_1312_MONOMER

Subsystem: Phenylalanine metabolism